Gut microbiome atlas model msp_0923: Biotin metabolism
Organism: Veillonella seminalis (metagenomic species pangenome msp_0923)
6 reactions.
The model file names no subsystems; reactions are grouped by the subsystem or pathway that their identifiers have in BiGG, VMH, KEGG or MetaCyc, so a group may be only a fragment of its pathway.

reaction | equation | compartment | EC | gene rule | PMID
Biotin:CoA ligase (AMP-forming) | PPi + Biotinyl-5-AMP => ATP + H+ + BIOT | cytosol | 6.2.1.11, 6.3.4.9, 6.3.4.10, 6.3.4.11, 6.3.4.15 | - | -
7,8-Diaminononanoate:carbon-dioxide cyclo-ligase | ATP + CO2 + 7-8-Diaminononanoate => ADP + Phosphate + 3 H+ + Dethiobiotin | cytosol | 6.3.3.3 | - | -
6-Carboxyhyxanoate:CoA ligase (AMP-forming) | ATP + CoA + H+ + Pimelate => PPi + AMP + Pimeloyl-CoA | cytosol | 6.2.1.14 | - | -
6-Carboxyhexanoyl-CoA:L-alanine C-carboxyhexanoyltransferase | L-Alanine + H+ + Pimeloyl-CoA => CoA + CO2 + 8-Amino-7-oxononanoate | cytosol | 2.3.1.47 | - | -
S-Adenosyl-L-methionine:8-amino-7-oxononanoate aminotransferase | 7-8-Diaminononanoate + S-Adenosyl-4-methylthio-2-oxobutanoate => S-Adenosyl-L-methionine + 8-Amino-7-oxononanoate | cytosol | 2.6.1.62 | - | -
Biotinyl-5'-AMP:apo-[carboxylase] ligase (AMP-forming) | Biotinyl-5-AMP + Apo-[carboxylase] => AMP + Holo-[carboxylase] | cytosol | 6.3.4.9, 6.3.4.10, 6.3.4.11, 6.3.4.15 | - | -